Metabolic pathways - Thioalkalivibrio nitratireducens (part 7 of 8)
KEGG pathway tni01100
Organism: Thioalkalivibrio nitratireducens (Prokaryotes > Bacteria > other Gammaproteobacteria > Thioalkalivibrio)
The steps and any description are KEGG's general ones. This genome's genes are matched to them by orthology.

[Further reactions]
  GTP <=> Guanosine 3'-diphosphate 5'-triphosphate. ATP + GTP <=> AMP + Guanosine 3'-diphosphate 5'-triphosphate (R00429, EC 2.7.6.5). Catalysed by GTP pyrophosphokinase: relA_[H] (TVNIR_1988); GTP diphosphokinase / guanosine-3',5'-bis(diphosphate) 3'-diphosphatase: spoT_[C] (TVNIR_2084), spoT_[H] (TVNIR_3700).
  Guanosine 3'-diphosphate 5'-triphosphate <=> Guanosine 3',5'-bis(diphosphate). Guanosine 3'-diphosphate 5'-triphosphate + H2O <=> Guanosine 3',5'-bis(diphosphate) + Orthophosphate (R03409, EC 3.6.1.11, 3.6.1.40). Catalysed by exopolyphosphatase / guanosine-5'-triphosphate,3'-diphosphate pyrophosphatase: ppx_[H] (TVNIR_1278).
  Guanosine 3',5'-bis(diphosphate) <=> GDP. Guanosine 3',5'-bis(diphosphate) + H2O <=> GDP + Diphosphate (R00336, EC 3.1.7.2). Catalysed by GTP diphosphokinase / guanosine-3',5'-bis(diphosphate) 3'-diphosphatase: spoT_[C], spoT_[H].
  GDP <=> GTP. GTP + Pyruvate <=> GDP + Phosphoenolpyruvate (R00430, EC 2.7.1.40). Catalysed by pyruvate kinase: pykA_[H], pyk_[H].
  GTP <=> 3',5'-Cyclic GMP. GTP <=> 3',5'-Cyclic GMP + Diphosphate (R00434, EC 4.6.1.1). Catalysed by adenylate cyclase: cyaA_[H] (TVNIR_0250).
  Guanine <=> GMP. GMP + Diphosphate <=> Guanine + 5-Phospho-alpha-D-ribose 1-diphosphate (R01229, EC 2.4.2.8). Catalysed by hypoxanthine phosphoribosyltransferase: hpt_[H] (TVNIR_1604).
  Xanthine <=> Xanthosine 5'-phosphate. Xanthosine 5'-phosphate + Diphosphate <=> Xanthine + 5-Phospho-alpha-D-ribose 1-diphosphate (R02142, EC 2.4.2.8). Catalysed by hypoxanthine phosphoribosyltransferase: hpt_[H].
  Xanthosine 5'-phosphate <=> Xanthosine. Xanthosine 5'-phosphate + H2O <=> Xanthosine + Orthophosphate (R02719, EC 3.1.3.5). Catalysed by 5'/3'-nucleotidase: surE_[H].
  dGTP <=> dGMP. dGTP + H2O <=> dGMP + Diphosphate (R01855, EC 3.6.1.-). Catalysed by XTP/dITP diphosphohydrolase: yggV_[C] (TVNIR_3601).
  dGTP <=> Deoxyguanosine. dGTP + H2O <=> Deoxyguanosine + Triphosphate (R01856, EC 3.1.5.1). Catalysed by dGTPase: dgt_[C] (TVNIR_3480).
  Deoxyguanosine <=> dGMP. dGMP + H2O <=> Deoxyguanosine + Orthophosphate (R01968, EC 3.1.3.5). Catalysed by 5'/3'-nucleotidase: surE_[H].
  GTP <=> dGTP. GTP + Formate <=> dGTP + CO2 + H2O (R11633, EC 1.1.98.6). Catalysed by ribonucleoside-triphosphate reductase (formate): nrdD_[H] (TVNIR_1681).
  Dihydrofolate <=> Folate. Dihydrofolate + NAD+ <=> Folate + NADH + H+ (R02235, EC 1.5.1.3). Catalysed by dihydrofolate reductase: dfrA_[H].
  Folate <=> Tetrahydrofolate. Tetrahydrofolate + 2 NAD+ <=> Folate + 2 NADH + 2 H+ (R00937, EC 1.5.1.3). Catalysed by dihydrofolate reductase: dfrA_[H].
  Tetrahydrofolate <=> 10-Formyltetrahydrofolate. 10-Formyltetrahydrofolate + H2O <=> Formate + Tetrahydrofolate (R00944, EC 3.5.1.10). Catalysed by formyltetrahydrofolate deformylase: purU_[H] (TVNIR_1246).
  Folinic acid <=> 5,10-Methenyltetrahydrofolate. ATP + Folinic acid + H+ <=> ADP + Orthophosphate + 5,10-Methenyltetrahydrofolate (R02301, EC 6.3.3.2). Catalysed by 5-formyltetrahydrofolate cyclo-ligase: ygfA_[C] (TVNIR_1056).
  Tetrahydrofolate <=> 10-Formyltetrahydrofolate. L-Methionyl-tRNA + 10-Formyltetrahydrofolate <=> Tetrahydrofolate + N-Formylmethionyl-tRNA (R03940, EC 2.1.2.9). Catalysed by methionyl-tRNA formyltransferase: fmt_[H] (TVNIR_0418).
  Tetrahydrofolate <=> 5,10-Methenyltetrahydrofolate. 5'-Phosphoribosylglycinamide + 5,10-Methenyltetrahydrofolate + H2O <=> 5'-Phosphoribosyl-N-formylglycinamide + Tetrahydrofolate (R04326, EC 2.1.2.2). Catalysed by phosphoribosylglycinamide formyltransferase 1: purN_[H].
  Folate <=> Tetrahydrofolate. Tetrahydrofolate + 2 NADP+ <=> Folate + 2 NADPH + 2 H+ (R00940, EC 1.5.1.3). Catalysed by dihydrofolate reductase: dfrA_[H].
  Dihydrofolate <=> Folate. Dihydrofolate + NADP+ <=> Folate + NADPH + H+ (R02236, EC 1.5.1.3). Catalysed by dihydrofolate reductase: dfrA_[H].
  L-Methionine <=> Methanethiol. O-Acetyl-L-homoserine + Methanethiol <=> L-Methionine + Acetate (R00651, EC 2.5.1.49). Catalysed by O-acetylhomoserine (thiol)-lyase: TVNIR_2175.
  Hydrogen sulfide <=> Thiosulfate. Thiosulfate + Menaquinol <=> Sulfite + Hydrogen sulfide + Menaquinone (R10149, EC 1.8.5.5). Catalysed by thiosulfate reductase / polysulfide reductase chain A: phsA_[H] (TVNIR_0949).
  Thiosulfate <=> Sulfite. Thiosulfate + Cyanide ion <=> Sulfite + Thiocyanate (R01931, EC 2.8.1.1). Catalysed by thiosulfate/3-mercaptopyruvate sulfurtransferase: tssA_[H].
  Sulfate <=> Adenylyl sulfate. ADP + Sulfate <=> Orthophosphate + Adenylyl sulfate (R00530, EC 2.7.7.5). Catalysed by sulfate adenylyltransferase (ADP) / ATP adenylyltransferase: TVNIR_1016.
  Adenylyl sulfate <=> P1,P4-Bis(5'-adenosyl)tetraphosphate. Adenylyl sulfate + ATP <=> Sulfate + P1,P4-Bis(5'-adenosyl)tetraphosphate (R01618, EC 2.7.7.53). Catalysed by sulfate adenylyltransferase (ADP) / ATP adenylyltransferase: TVNIR_1016.
  P1,P4-Bis(5'-adenosyl)tetraphosphate <=> ADP. P1,P4-Bis(5'-adenosyl)tetraphosphate + H2O <=> 2 ADP (R00125, EC 3.6.1.41). Catalysed by bis(5'-nucleosyl)-tetraphosphatase (symmetrical): apaH_[H] (TVNIR_2212).
  AMP <=> Adenine. AMP + H2O <=> Adenine + D-Ribose 5-phosphate (R00182, EC 3.2.2.4). Catalysed by pyrimidine/purine-5'-nucleotide nucleosidase: ygdH_[H] (TVNIR_2901).
  AMP <=> Adenosine. ATP + Adenosine <=> ADP + AMP (R00185, EC 2.7.1.20). Catalysed by adenosine kinase: adoK_[H] (TVNIR_2802).
  Adenosine <=> Adenine. Adenosine + Orthophosphate <=> Adenine + alpha-D-Ribose 1-phosphate (R01561, EC 2.4.2.1). Catalysed by purine-nucleoside/S-methyl-5'-thioadenosine phosphorylase / adenosine deaminase: yfiH_[H].
  P1,P4-Bis(5'-adenosyl)tetraphosphate <=> ADP. ADP + ATP <=> Orthophosphate + P1,P4-Bis(5'-adenosyl)tetraphosphate (R00126, EC 2.7.7.53). Catalysed by sulfate adenylyltransferase (ADP) / ATP adenylyltransferase: TVNIR_1016.
  ATP <=> AMP. ATP + H2O <=> AMP + Diphosphate (R00087, EC 3.6.1.9). Catalysed by nucleoside triphosphate diphosphatase: mazG_[H].
  ATP <=> 3',5'-Cyclic AMP. ATP <=> 3',5'-Cyclic AMP + Diphosphate (R00089, EC 4.6.1.1). Catalysed by adenylate cyclase: cyaA_[H].
  3',5'-Cyclic AMP <=> AMP. 3',5'-Cyclic AMP + H2O <=> AMP (R00191, EC 3.1.4.53). Catalysed by 3',5'-cyclic-AMP phosphodiesterase: cpdA_[H] (TVNIR_0377).
  dATP <=> dADP. dATP + Pyruvate <=> dADP + Phosphoenolpyruvate (R01138, EC 2.7.1.40). Catalysed by pyruvate kinase: pykA_[H], pyk_[H].
  dADP <=> dAMP. ATP + dAMP <=> ADP + dADP (R01547, EC 2.7.4.3). Catalysed by adenylate kinase: adk_[H].
  dAMP <=> Deoxyadenosine. dAMP + H2O <=> Deoxyadenosine + Orthophosphate (R02088, EC 3.1.3.5). Catalysed by 5'/3'-nucleotidase: surE_[H].
  ATP <=> dATP. ATP + Formate <=> dATP + CO2 + H2O (R11634, EC 1.1.98.6). Catalysed by ribonucleoside-triphosphate reductase (formate): nrdD_[H].
  Sulfur <=> Hydrogen sulfide. 4 Sulfur + 4 H2O + Oxygen <=> 2 Hydrogen sulfide + 2 Sulfite (R07365, EC 1.13.11.55). Catalysed by sulfur oxygenase/reductase: TVNIR_1174, TVNIR_2721.
  Sulfite <=> Sulfate. Sulfite + Quinone + H2O <=> Sulfate + Hydroquinone (R11487, EC 1.8.5.6). Catalysed by sulfite dehydrogenase (quinone) subunit SoeA: dmsA_[H] (TVNIR_3618); sulfite dehydrogenase (quinone) subunit SoeB: TVNIR_3619; sulfite dehydrogenase (quinone) subunit SoeC: TVNIR_3620.
  Cob(I)yrinate a,c diamide <=> Adenosyl cobyrinate a,c diamide. Cob(I)yrinate a,c diamide + ATP <=> Adenosyl cobyrinate a,c diamide + Triphosphate (R05220, EC 2.5.1.17). Catalysed by cob(I)alamin adenosyltransferase: cobO_[H].
  IMP <=> Hypoxanthine. IMP + Diphosphate <=> Hypoxanthine + 5-Phospho-alpha-D-ribose 1-diphosphate (R01132, EC 2.4.2.8). Catalysed by hypoxanthine phosphoribosyltransferase: hpt_[H].
  Dimethylallyl diphosphate <=> tRNA containing 6-isopentenyladenosine. Dimethylallyl diphosphate + tRNA adenine <=> Diphosphate + tRNA containing 6-isopentenyladenosine (R01122, EC 2.5.1.75). Catalysed by tRNA dimethylallyltransferase: miaA_[H] (TVNIR_2778).
  2-Oxobutanoate <=> Propanoyl-CoA. 2 Oxidized ferredoxin + 2-Oxobutanoate + CoA <=> 2 Reduced ferredoxin + Propanoyl-CoA + CO2 + 2 H+ (R01199, EC 1.2.7.1). Catalysed by pyruvate ferredoxin oxidoreductase alpha subunit: porA_[H]; pyruvate ferredoxin oxidoreductase beta subunit: porB_[H]; pyruvate ferredoxin oxidoreductase gamma subunit: porC_[H].
  D-Fructose <=> D-Fructose 6-phosphate. ATP + D-Fructose <=> ADP + D-Fructose 6-phosphate (R00760, EC 2.7.1.4). Catalysed by fructokinase: scrK_[H] (TVNIR_3748).
  D-Fructose <=> D-Fructose 1-phosphate. ATP + D-Fructose <=> ADP + D-Fructose 1-phosphate (R00866, EC 2.7.1.3). Catalysed by ketohexokinase: ydjH_[C] (TVNIR_3462).
  D-Fructose 1-phosphate <=> Glycerone phosphate. D-Fructose 1-phosphate <=> Glycerone phosphate + D-Glyceraldehyde (R02568, EC 4.1.2.13). Catalysed by fructose-bisphosphate aldolase, class I: TVNIR_3070; fructose-bisphosphate aldolase, class II: fba_[H].
  D-Mannose <=> D-Mannose 6-phosphate. Protein N(pi)-phospho-L-histidine + D-Mannose <=> Protein histidine + D-Mannose 6-phosphate (R02630, EC 2.7.1.191). Catalysed by mannose PTS system EIIA component: manX_[C] (TVNIR_2647).
  beta-D-Glucose <=> beta-D-Glucose 6-phosphate. ATP + beta-D-Glucose <=> ADP + beta-D-Glucose 6-phosphate (R01600, EC 2.7.1.2). Catalysed by glucokinase: glk_[H].
  CTP <=> CMP. CTP + H2O <=> CMP + Diphosphate (R00515, EC 3.6.1.9, 3.6.1.-). Catalysed by nucleoside triphosphate diphosphatase: mazG_[H]; nucleoside triphosphate pyrophosphatase: yhdE_[C] (TVNIR_2517).
  CMP <=> Cytosine. CMP + H2O <=> Cytosine + D-Ribose 5-phosphate (R00510, EC 3.2.2.10). Catalysed by pyrimidine/purine-5'-nucleotide nucleosidase: ygdH_[H].
  CMP <=> Cytidine. CMP + H2O <=> Cytidine + Orthophosphate (R00511, EC 3.1.3.5). Catalysed by 5'/3'-nucleotidase: surE_[H].
  CDP <=> CMP. ATP + CMP <=> ADP + CDP (R00512, EC 2.7.4.25). Catalysed by CMP/dCMP kinase: cmk_[H] (TVNIR_1807).
  dCTP <=> dCMP. dCTP + H2O <=> dCMP + Diphosphate (R01668, EC 3.6.1.12). Catalysed by dCTP diphosphatase: TVNIR_1788.
  dCTP <=> dUTP. dCTP + H2O <=> dUTP + Ammonia (R02325, EC 3.5.4.13). Catalysed by dCTP deaminase: dcd_[H] (TVNIR_2373).
  dUDP <=> dUMP. ATP + dUMP <=> ADP + dUDP (R02098, EC 2.7.4.9). Catalysed by dTMP kinase: tmk_[H].
  dUTP <=> UTP. UTP + Formate <=> dUTP + CO2 + H2O (R11635, EC 1.1.98.6). Catalysed by ribonucleoside-triphosphate reductase (formate): nrdD_[H].
  CTP <=> dCTP. CTP + Formate <=> dCTP + CO2 + H2O (R11636, EC 1.1.98.6). Catalysed by ribonucleoside-triphosphate reductase (formate): nrdD_[H].
  D-Lysine <=> 6-Amino-2-oxohexanoate. D-Lysine + 2-Oxo acid <=> 6-Amino-2-oxohexanoate + D-Amino acid (R02851, EC 2.6.1.21). Catalysed by D-alanine transaminase: dat_[H].
  L-Serine <=> 5,10-Methylenetetrahydromethanopterin. L-Serine + 5,6,7,8-Tetrahydromethanopterin <=> 5,10-Methylenetetrahydromethanopterin + Glycine + H2O (R09099, EC 2.1.2.1). Catalysed by glycine hydroxymethyltransferase: glyA_[H].
  D-Glycerate <=> 2-Hydroxy-3-oxopropanoate. D-Glycerate + NAD+ <=> 2-Hydroxy-3-oxopropanoate + NADH + H+ (R01745, EC 1.1.1.60). Catalysed by 2-hydroxy-3-oxopropionate reductase: glxR_[H] (TVNIR_1849).
  D-Glycerate <=> 2-Hydroxy-3-oxopropanoate. D-Glycerate + NADP+ <=> 2-Hydroxy-3-oxopropanoate + NADPH + H+ (R01747, EC 1.1.1.60). Catalysed by 2-hydroxy-3-oxopropionate reductase: glxR_[H].
  N-Acetyl-D-glucosamine <=> N-Acetyl-alpha-D-glucosamine 1-phosphate. N-Acetyl-D-glucosamine + ATP <=> N-Acetyl-alpha-D-glucosamine 1-phosphate + ADP (R08968, EC 2.7.1.162, 2.7.1.-). Catalysed by N-acetylmuramate 1-kinase: TVNIR_0376.
  Chitobiose <=> N-Acetyl-D-glucosamine. Chitobiose + H2O <=> 2 N-Acetyl-D-glucosamine (R00022, EC 3.2.1.52). Catalysed by beta-N-acetylhexosaminidase: nagZ_[H] (TVNIR_1608).
  Uroporphyrinogen I <=> Coproporphyrinogen I. Uroporphyrinogen I <=> Coproporphyrinogen I + 4 CO2 (R04972, EC 4.1.1.37). Catalysed by uroporphyrinogen decarboxylase: hemE_[H].
  Heme <=> Heme O. Heme + H2O + trans,trans-Farnesyl diphosphate <=> Heme O + Diphosphate (R07411, EC 2.5.1.141). Catalysed by heme o synthase: cyoE_[H] (TVNIR_3018).
  Heme O <=> Heme A. Heme O + H2O + 2 Acceptor <=> Heme A + 2 Reduced acceptor (R07412, EC 1.17.99.9). Catalysed by heme a synthase: ctaA_[H] (TVNIR_3019).
  Hydroxyproline <=> L-1-Pyrroline-3-hydroxy-5-carboxylate. Hydroxyproline + NAD+ <=> L-1-Pyrroline-3-hydroxy-5-carboxylate + NADH + H+ (R03291, EC 1.5.1.2). Catalysed by pyrroline-5-carboxylate reductase: proC_[H].
  Hydroxyproline <=> L-1-Pyrroline-3-hydroxy-5-carboxylate. Hydroxyproline + NADP+ <=> L-1-Pyrroline-3-hydroxy-5-carboxylate + NADPH + H+ (R03293, EC 1.5.1.2). Catalysed by pyrroline-5-carboxylate reductase: proC_[H].
  alpha-D-Ribose 1-phosphate <=> D-Ribose 5-phosphate (R01057, EC 5.4.2.2). Catalysed by phosphoglucomutase: TVNIR_1448; phosphomannomutase / phosphoglucomutase: xanA_[H].
  UMP <=> UTP. UTP + H2O <=> UMP + Diphosphate (R00662, EC 3.6.1.9, 3.6.1.-). Catalysed by nucleoside triphosphate diphosphatase: mazG_[H]; nucleoside triphosphate pyrophosphatase: yhdE_[C].
  UMP <=> Uridine. UMP + H2O <=> Uridine + Orthophosphate (R00963, EC 3.1.3.5). Catalysed by 5'/3'-nucleotidase: surE_[H].
  UMP <=> Uracil. UMP + Diphosphate <=> Uracil + 5-Phospho-alpha-D-ribose 1-diphosphate (R00966, EC 2.4.2.9). Catalysed by pyrimidine operon attenuation protein / uracil phosphoribosyltransferase: pyrR_[H] (TVNIR_0304).
  UMP <=> Uracil. UMP + H2O <=> Uracil + D-Ribose 5-phosphate (R12955, EC 3.2.2.10). Catalysed by pyrimidine/purine-5'-nucleotide nucleosidase: ygdH_[H].
  Riboflavin <=> FMN. FMN + H2O <=> Riboflavin + Orthophosphate (R00548, EC 3.1.3.102). Catalysed by FMN hydrolase / 5-amino-6-(5-phospho-D-ribitylamino)uracil phosphatase: yigB_[H].
  Thiamin diphosphate <=> Thiamin monophosphate. Thiamin diphosphate + H2O <=> Thiamin monophosphate + Orthophosphate (R00615, EC 3.6.1.-). Catalysed by ribosome biogenesis GTPase / thiamine phosphate phosphatase: rsgA_[H].
  Thiamin diphosphate <=> Thiamin triphosphate. Thiamin diphosphate + ADP <=> Thiamin triphosphate + AMP (R11319, EC 2.7.4.3). Catalysed by adenylate kinase: adk_[H].
  Inositol 1-phosphate <=> myo-Inositol. Inositol 1-phosphate + H2O <=> myo-Inositol + Orthophosphate (R01185, EC 3.1.3.25). Catalysed by myo-inositol-1(or 4)-monophosphatase: TVNIR_0251, TVNIR_2250.
  2,4,6/3,5-Pentahydroxycyclohexanone <=> 3D-3,5/4-Trihydroxycyclohexane-1,2-dione. 2,4,6/3,5-Pentahydroxycyclohexanone <=> 3D-3,5/4-Trihydroxycyclohexane-1,2-dione + H2O (R02782, EC 4.2.1.44). Catalysed by inosose dehydratase: iolE_[H] (TVNIR_3329).
  Menaquinone <=> Menaquinol. Menaquinone + H+ + NADH <=> Menaquinol + NAD+ (R02964, EC 1.6.5.2). Catalysed by NAD(P)H dehydrogenase (quinone): wrbA_[H] (TVNIR_3394).
  2-Polyprenyl-6-methoxyphenol <=> 2-Polyprenyl-6-methoxy-1,4-benzoquinone. 2-Polyprenyl-6-methoxyphenol + Oxygen <=> 2-Polyprenyl-6-methoxy-1,4-benzoquinone + H2O (R08773, EC 1.14.13.-). Catalysed by 2-octaprenyl-6-methoxyphenol hydroxylase: ubiH_[H].
  2-Polyprenyl-6-methoxy-1,4-benzoquinone <=> 2-Polyprenyl-3-methyl-6-methoxy-1,4-benzoquinone. 2-Polyprenyl-6-methoxy-1,4-benzoquinone + S-Adenosyl-L-methionine <=> 2-Polyprenyl-3-methyl-6-methoxy-1,4-benzoquinone + S-Adenosyl-L-homocysteine (R08774). Catalysed by demethylmenaquinone methyltransferase / 2-methoxy-6-polyprenyl-1,4-benzoquinol methylase: ubiE_[H], TVNIR_2848.
  2-Polyprenyl-3-methyl-6-methoxy-1,4-benzoquinone <=> 2-Polyprenyl-3-methyl-5-hydroxy-6-methoxy-1,4-benzoquinone. 2-Polyprenyl-3-methyl-6-methoxy-1,4-benzoquinone + Reduced acceptor + Oxygen <=> 2-Polyprenyl-3-methyl-5-hydroxy-6-methoxy-1,4-benzoquinone + Acceptor + H2O (R08775, EC 1.14.13.-). Catalysed by 3-demethoxyubiquinol 3-hydroxylase: coq7_[H].
  Links Ubiquinol and Ubiquinone. 2 Ubiquinol + Oxygen + 4 H+ <=> 2 Ubiquinone + 2 H2O + 4 H+ (R11325, EC 7.1.1.7). Catalysed by cytochrome bd ubiquinol oxidase subunit I: cydA_[H] (TVNIR_2475); cytochrome bd ubiquinol oxidase subunit II: cydB_[H] (TVNIR_2476).
  meso-2,6-Diaminoheptanedioate <=> UDP-N-acetylmuramoyl-L-alanyl-gamma-D-glutamyl-meso-2,6-diaminopimelate. ATP + UDP-N-acetylmuramoyl-L-alanyl-D-glutamate + meso-2,6-Diaminoheptanedioate <=> ADP + Orthophosphate + UDP-N-acetylmuramoyl-L-alanyl-gamma-D-glutamyl-meso-2,6-diaminopimelate (R02788, EC 6.3.2.13). Catalysed by UDP-N-acetylmuramoyl-L-alanyl-D-glutamate--2,6-diaminopimelate ligase: murE_[H] (TVNIR_2609).
  UDP-N-acetylmuramoyl-L-alanyl-gamma-D-glutamyl-meso-2,6-diaminopimelate <=> UDP-N-acetylmuramoyl-L-alanyl-D-glutamyl-6-carboxy-L-lysyl-D-alanyl-D-alanine. ATP + UDP-N-acetylmuramoyl-L-alanyl-gamma-D-glutamyl-meso-2,6-diaminopimelate + D-Alanyl-D-alanine <=> ADP + Orthophosphate + UDP-N-acetylmuramoyl-L-alanyl-D-glutamyl-6-carboxy-L-lysyl-D-alanyl-D-alanine (R04617, EC 6.3.2.10). Catalysed by UDP-N-acetylmuramoyl-tripeptide--D-alanyl-D-alanine ligase: murF_[H] (TVNIR_2608).
  UDP-N-acetylmuramoyl-L-alanyl-D-glutamyl-6-carboxy-L-lysyl-D-alanyl-D-alanine <=> Undecaprenyl-diphospho-N-acetylmuramoyl-L-alanyl-D-glutamyl-meso-2,6-diaminopimeloyl-D-alanyl-D-alanine. UDP-N-acetylmuramoyl-L-alanyl-D-glutamyl-6-carboxy-L-lysyl-D-alanyl-D-alanine + di-trans,poly-cis-Undecaprenyl phosphate <=> UMP + Undecaprenyl-diphospho-N-acetylmuramoyl-L-alanyl-D-glutamyl-meso-2,6-diaminopimeloyl-D-alanyl-D-alanine (R05630, EC 2.7.8.13). Catalysed by phospho-N-acetylmuramoyl-pentapeptide-transferase: mraY_[H] (TVNIR_2607).
  Undecaprenyl-diphospho-N-acetylmuramoyl-L-alanyl-D-glutamyl-meso-2,6-diaminopimeloyl-D-alanyl-D-alanine <=> Undecaprenyl-diphospho-N-acetylmuramoyl-(N-acetylglucosamine)-L-alanyl-D-glutamyl-meso-2,6-diaminopimeloyl-D-alanyl-D-alanine. Undecaprenyl-diphospho-N-acetylmuramoyl-L-alanyl-D-glutamyl-meso-2,6-diaminopimeloyl-D-alanyl-D-alanine + UDP-N-acetyl-alpha-D-glucosamine <=> Undecaprenyl-diphospho-N-acetylmuramoyl-(N-acetylglucosamine)-L-alanyl-D-glutamyl-meso-2,6-diaminopimeloyl-D-alanyl-D-alanine + UDP (R05032, EC 2.4.1.227). Catalysed by UDP-N-acetylglucosamine--N-acetylmuramyl-(pentapeptide) pyrophosphoryl-undecaprenol N-acetylglucosamine transferase: murG_[H] (TVNIR_2604).
  UDP-glucose <=> D-Glucose 1-phosphate. UDP-glucose + H2O <=> UMP + D-Glucose 1-phosphate (R00287, EC 3.6.1.9). Catalysed by nucleoside triphosphate diphosphatase: mazG_[H].
  Sucrose <=> D-Fructose. Sucrose + Amylose <=> D-Fructose + Amylose (R01823, EC 2.4.1.4). Catalysed by amylosucrase: ams_[H] (TVNIR_2794).
  alpha,alpha-Trehalose <=> D-Glucose. alpha,alpha-Trehalose + H2O <=> 2 D-Glucose (R00010, EC 3.2.1.28). Catalysed by alpha,alpha-trehalase: ycjT_[C] (TVNIR_1094); alpha,alpha-trehalase: TVNIR_1112.
  O-Succinyl-L-homoserine <=> 2-Oxobutanoate. O-Succinyl-L-homoserine + H2O <=> 2-Oxobutanoate + Succinate + Ammonia (R00999, EC 2.5.1.48). Catalysed by cystathionine gamma-synthase: TVNIR_1701.
  O-Succinyl-L-homoserine <=> L-Homocysteine. O-Succinyl-L-homoserine + Hydrogen sulfide <=> L-Homocysteine + Succinate (R01288, EC 2.5.1.48, 2.5.1.-). Catalysed by cystathionine gamma-synthase: TVNIR_1701; O-succinylhomoserine sulfhydrylase: metZ_[H] (TVNIR_3184).
  3-Hydroxyanthranilate <=> Cinnavalininate. 2 3-Hydroxyanthranilate + 4 Oxygen <=> Cinnavalininate + 2 Superoxide + 2 Hydrogen peroxide + 2 H+ (R02670, EC 1.11.1.21). Catalysed by catalase-peroxidase: katG_[H].
  Nicotinate D-ribonucleotide <=> Nicotinate. Nicotinate D-ribonucleotide + Diphosphate + ADP + Orthophosphate <=> Nicotinate + 5-Phospho-alpha-D-ribose 1-diphosphate + ATP + H2O + H+ (R01724, EC 6.3.4.21). Catalysed by nicotinate phosphoribosyltransferase: pncB2_[H] (TVNIR_1186).
  Nicotinate D-ribonucleotide <=> Deamino-NAD+. Deamino-NAD+ + H2O <=> AMP + Nicotinate D-ribonucleotide (R03004, EC 3.6.1.9). Catalysed by nucleoside triphosphate diphosphatase: mazG_[H].
  Nicotinate D-ribonucleotide <=> Nicotinate D-ribonucleoside. Nicotinate D-ribonucleotide + H2O <=> Nicotinate D-ribonucleoside + Orthophosphate (R03346, EC 3.1.3.5). Catalysed by 5'/3'-nucleotidase: surE_[H].
  NAD+ <=> NADP+. ATP + NAD+ <=> ADP + NADP+ (R00104, EC 2.7.1.23). Catalysed by NAD+ kinase: ppnK_[H] (TVNIR_3154).
  NAD+ <=> NADP+. NADPH + NAD+ + H+ <=> NADP+ + NADH + H+ (R13176, EC 7.1.1.1). Catalysed by proton-translocating NAD(P)+ transhydrogenase subunit alpha: pntAA_[H] (TVNIR_3550), pntAB_[H] (TVNIR_3551); proton-translocating NAD(P)+ transhydrogenase subunit beta: pntB_[H] (TVNIR_3552).
  dGDP <=> dGTP. dGTP + Pyruvate <=> dGDP + Phosphoenolpyruvate (R01858, EC 2.7.1.40). Catalysed by pyruvate kinase: pykA_[H], pyk_[H].
  dGDP <=> dGMP. ATP + dGMP <=> ADP + dGDP (R02090, EC 2.7.4.8). Catalysed by guanylate kinase: gmk_[H].
  dCDP <=> dCMP. ATP + dCMP <=> ADP + dCDP (R01665, EC 2.7.4.25). Catalysed by CMP/dCMP kinase: cmk_[H].
  dCDP <=> dCMP. dCDP + H2O <=> dCMP + Orthophosphate (R01667, EC 3.6.1.12). Catalysed by dCTP diphosphatase: TVNIR_1788.
  L-Alanine <=> Pyruvate. L-Alanine + NAD+ + H2O <=> Pyruvate + Ammonia + NADH + H+ (R00396, EC 1.4.1.1). Catalysed by alanine dehydrogenase: ald_[H] (TVNIR_3052).
  L-Alanine <=> D-Alanine (R00401, EC 5.1.1.1). Catalysed by alanine racemase: alr_[H] (TVNIR_3255).
  Formate <=> CO2. Formate + NAD+ <=> H+ + CO2 + NADH (R00519, EC 1.17.1.9). Catalysed by formate dehydrogenase major subunit: fdoG_[H] (TVNIR_0981), fdnG_[H] (TVNIR_0983); formate dehydrogenase iron-sulfur subunit: fdoH_[H] (TVNIR_0980); formate dehydrogenase subunit gamma: fdoI_[H] (TVNIR_0979).
  D-Arginine <=> 5-Guanidino-2-oxopentanoate. D-Arginine + 2-Oxo acid <=> 5-Guanidino-2-oxopentanoate + D-Amino acid (R02924, EC 2.6.1.21). Catalysed by D-alanine transaminase: dat_[H].
  Indole <=> L-Tryptophan. L-Serine + Indole <=> L-Tryptophan + H2O (R00674, EC 4.2.1.20). Catalysed by tryptophan synthase alpha chain: trpA_[H]; tryptophan synthase beta chain: trpB_[H], trpB1_[H].
  Pyridoxal phosphate <=> Pyridoxamine phosphate. Pyridoxamine phosphate + H2O + Oxygen <=> Pyridoxal phosphate + Ammonia + Hydrogen peroxide (R00277, EC 1.4.3.5). Catalysed by pyridoxamine 5'-phosphate oxidase: pdxH_[H].
  dTTP <=> dTMP. dTTP + H2O <=> dTMP + Diphosphate (R11323, EC 3.6.1.9, 3.6.1.-). Catalysed by nucleoside triphosphate diphosphatase: mazG_[H]; nucleoside triphosphate pyrophosphatase: yhdE_[C].
  dTMP <=> Thymine. dTMP + H2O <=> Thymine + 2-Deoxy-D-ribose 1-phosphate (R12956, EC 3.2.2.10). Catalysed by pyrimidine/purine-5'-nucleotide nucleosidase: ygdH_[H].
  Thymidine <=> dTMP. dTMP + H2O <=> Thymidine + Orthophosphate (R01569, EC 3.1.3.5). Catalysed by 5'/3'-nucleotidase: surE_[H].
  3-Hydroxypimeloyl-CoA <=> 3-Oxopimeloyl-CoA. 3-Hydroxypimeloyl-CoA + NAD+ <=> 3-Oxopimeloyl-CoA + NADH + H+ (R05305, EC 1.1.1.35). Catalysed by 3-hydroxyacyl-CoA dehydrogenase / enoyl-CoA hydratase / 3-hydroxybutyryl-CoA epimerase: fadJ_[H].
  Biotin <=> Biotinyl-5'-AMP. ATP + Biotin <=> Diphosphate + Biotinyl-5'-AMP (R01074, EC 6.3.4.15). Catalysed by BirA family transcriptional regulator, biotin operon repressor / biotin---[acetyl-CoA-carboxylase] ligase: birA_[H] (TVNIR_2068).
  Biotinyl-5'-AMP <=> Holo-[carboxylase]. Biotinyl-5'-AMP + Apo-[carboxylase] <=> AMP + Holo-[carboxylase] (R05145, EC 6.3.4.15). Catalysed by BirA family transcriptional regulator, biotin operon repressor / biotin---[acetyl-CoA-carboxylase] ligase: birA_[H].
  HCO3- <=> CO2. HCO3- + H+ <=> CO2 + H2O (R10092, EC 4.2.1.1). Catalysed by carbonic anhydrase: yvdB_[H] (TVNIR_0569), yadF_[C] (TVNIR_2294), TVNIR_3528.
  Maltose <=> D-Glucose. Amylose + n D-Glucose <=> n Maltose (R05196, EC 2.4.1.25). Catalysed by 4-alpha-glucanotransferase: malQ_[H].
  S-Adenosyl-L-homocysteine <=> S-Inosyl-L-homocysteine. S-Adenosyl-L-homocysteine + H2O <=> S-Inosyl-L-homocysteine + Ammonia (R00193, EC 3.5.4.28). Catalysed by 5-methylthioadenosine/S-adenosylhomocysteine deaminase: mtaD_[H].
  7,8-Dihydrobiopterin <=> Biopterin. 7,8-Dihydrobiopterin + NADP+ <=> Biopterin + NADPH + H+ (R12644, EC 1.5.1.33). Catalysed by pteridine reductase: TVNIR_0185.
  Tetrahydrobiopterin <=> Biopterin. Tetrahydrobiopterin + 2 NADP+ <=> Biopterin + 2 NADPH + 2 H+ (R01812, EC 1.5.1.33). Catalysed by pteridine reductase: TVNIR_0185.
  4a-Hydroxytetrahydrobiopterin <=> Dihydrobiopterin. 4a-Hydroxytetrahydrobiopterin <=> Dihydrobiopterin + H2O (R04734, EC 4.2.1.96). Catalysed by 4a-hydroxytetrahydrobiopterin dehydratase: TVNIR_0815.
  Tetrahydrobiopterin <=> 7,8-Dihydrobiopterin. Tetrahydrobiopterin + NADP+ <=> 7,8-Dihydrobiopterin + NADPH + H+ (R11765, EC 1.5.1.3, 1.5.1.33). Catalysed by dihydrofolate reductase: dfrA_[H]; pteridine reductase: TVNIR_0185.
  O-Acetyl-L-serine <=> S-Sulfo-L-cysteine. O-Acetyl-L-serine + Thiosulfate <=> S-Sulfo-L-cysteine + Acetate (R03132, EC 2.5.1.144). Catalysed by S-sulfo-L-cysteine synthase (O-acetyl-L-serine-dependent): cysM_[H] (TVNIR_0833).
  Reduced FMN <=> Prenylated FMNH2. Dimethylallyl phosphate + Reduced FMN <=> Prenylated FMNH2 + Orthophosphate (R11225, EC 2.5.1.129). Catalysed by flavin prenyltransferase: ubiX_[C].
  Methylamine <=> N-Methyl-L-glutamate. Methylamine + L-Glutamate <=> Ammonia + N-Methyl-L-glutamate (R01586, EC 2.1.1.21). Catalysed by methylamine---glutamate N-methyltransferase subunit C: gltB_[C] (TVNIR_1529).
  Molybdoenzyme molybdenum cofactor <=> Guanylyl molybdenum cofactor. Molybdoenzyme molybdenum cofactor + GTP <=> Guanylyl molybdenum cofactor + Diphosphate (R11581, EC 2.7.7.77). Catalysed by molybdenum cofactor guanylyltransferase: mobA_[H] (TVNIR_2790).
  Sarcosine <=> Betaine. 2 S-Adenosyl-L-methionine + Sarcosine <=> 2 S-Adenosyl-L-homocysteine + Betaine (R10061, EC 2.1.1.157). Catalysed by sarcosine/dimethylglycine N-methyltransferase: TVNIR_0235.
  5-Oxoproline <=> L-Glutamate. ATP + 5-Oxoproline + 2 H2O <=> ADP + Orthophosphate + L-Glutamate (R00251, EC 3.5.2.9). Catalysed by 5-oxoprolinase (ATP-hydrolysing): TVNIR_1404.
  Propanoate <=> Propanoyl-CoA. ATP + Propanoate + CoA <=> AMP + Diphosphate + Propanoyl-CoA (R00925, EC 6.2.1.1). Catalysed by acetyl-CoA synthetase: acsA_[H].
  D-Tagatose 6-phosphate <=> D-Tagatose 1,6-bisphosphate. D-Tagatose 6-phosphate + ATP <=> D-Tagatose 1,6-bisphosphate + ADP (R03236, EC 2.7.1.11). Catalysed by ATP-dependent phosphofructokinase / diphosphate-dependent phosphofructokinase: pfp_[H], pfkA_[H].
  myo-Inositol 4-phosphate <=> myo-Inositol. myo-Inositol 4-phosphate + H2O <=> myo-Inositol + Orthophosphate (R01186, EC 3.1.3.25). Catalysed by myo-inositol-1(or 4)-monophosphatase: TVNIR_0251, TVNIR_2250.
  N-Carbamoylputrescine <=> Putrescine. N-Carbamoylputrescine + H2O <=> Putrescine + CO2 + Ammonia (R01152, EC 3.5.1.53). Catalysed by N-carbamoylputrescine amidase: TVNIR_1822.
  Creatinine <=> Creatine. Creatinine + H2O <=> Creatine (R01884, EC 3.5.2.10). Catalysed by creatinine amidohydrolase: crnA_[H] (TVNIR_1799).
